Phosphonate and phosphinate metabolism in Lactiplantibacillus plantarum 2165
Subsystem of Lactobacillus plantarum 2165 (Tjmoutinho/Lactobacillus), a genome-scale metabolic model of Lactiplantibacillus plantarum 2165. It holds 3 reactions and 3 genes.
The model file names no subsystems; reactions are grouped by the subsystem or pathway that their identifiers have in BiGG, VMH, KEGG or MetaCyc, so a group may be only a fragment of its pathway.

reaction | equation | compartment | EC | gene rule | PMID
rxn02961_c: CTP:ethanolamine-phosphate cytidylyltransferase | CTP + Ciliatine ⇌ PPi + H+ + CMPciliatine | cytosol | 2.7.7.14 | 1385855_._3_._peg_._3304 | -
rxn02900_c: (2-Aminoethyl)phosphonate:pyruvate aminotransferase | Pyruvate + Ciliatine ⇌ L-Alanine + Phosphonoacetaldehyde | cytosol | 2.6.1.37 | 1385855_._3_._peg_._189 | -
rxn00537_c: 2-Phosphonoacetaldehyde phosphonohydrolase | H2O + Phosphonoacetaldehyde → Phosphate + H+ + Acetaldehyde | cytosol | 3.11.1.1 | 1385855_._3_._peg_._190 | -

Genes: 1385855_._3_._peg_._3304, 1385855_._3_._peg_._190, 1385855_._3_._peg_._189